Secondary Metabolites: Leucine Biosynthesis (SMP0454296)

Organism: Vibrio parahaemolyticus RIMD 2210633
Category: Metabolite Pathway / Metabolic
Propagated by homology from SMP0000996

Description
Leucine biosynthesis involves a five-step conversion process starting with a 3-methyl-2-oxovaleric acid interacting with acetyl-CoA and a water molecule through a 2-isopropylmalate synthase resulting in Coenzyme A, hydrogen Ion and 2-isopropylmalic acid. The latter compound reacts with isopropylmalate isomerase which dehydrates the compound resulting in a Isopropylmaleate. This compound reacts with water through a isopropylmalate isomerase resulting in 3-isopropylmalate. This compound interacts with a NAD-driven D-malate / 3-isopropylmalate dehydrogenase results in 2-isopropyl-3-oxosuccinate. This compound interacts spontaneously with hydrogen resulting in the release of carbon dioxide and ketoleucine. Ketoleucine interacts in a reversible reaction with L-glutamic acid through a branched-chain amino-acid aminotransferase resulting in Oxoglutaric acid and L-leucine. 2-isopropylmalate synthase and terminal transaminase TyrB can both be suppressed by leucine. 2-keto-isovalerate and tyrosine can both inhibit the TyrB, which lead to absence of IlvE activity. Without IlvE activity, 2-ketoisocaproate could not convert to leucine since branched-chain amino-acid aminotransferase (IlvE) is the only enzyme to facilitate the reaction.